Path2Models BMID000000141367: genome-scale metabolic model of Methanobrevibacter ruminantium (strain ATCC 35063 / DSM 1093 / JCM 13430 / M1)
Generated automatically from KEGG and MetaCyc with the SuBliMinaL Toolbox for the Path2Models project (PMID 24180668). The file also holds 1172 placeholder transport steps without genes, one for each metabolite, which are not listed.

The model has 997 reactions, 2286 metabolites and 996 genes. Metabolites by compartment: intracellular 1127, extracellular 1126, biomass 33.
The model assigns no subsystems; reactions are grouped by the KEGG pathway of their KEGG reaction, so a group may be only a fragment of its pathway. Arrows are two-way because the pipeline did not curate directions.

Subsystems (reactions, genes):
- Reactions with no subsystem: 349, 309
- Purine metabolism: 61, 94
- Methane metabolism: 47, 128
- Pyrimidine metabolism: 46, 70
- Porphyrin and chlorophyll metabolism: 40, 49
- Phenylalanine, tyrosine and tryptophan biosynthesis: 31, 39
- Cysteine and methionine metabolism: 30, 37
- Arginine and proline metabolism: 29, 34
- Pyruvate metabolism: 28, 47
- Glycolysis / Gluconeogenesis: 27, 45
- Aminoacyl-tRNA biosynthesis: 26, 49
- Valine, leucine and isoleucine biosynthesis: 24, 22
- Carbon fixation pathways in prokaryotes: 22, 46
- Citrate cycle (TCA cycle): 21, 37
- Glycine, serine and threonine metabolism: 19, 30
- Alanine, aspartate and glutamate metabolism: 19, 34
- Pantothenate and CoA biosynthesis: 17, 25
- Amino sugar and nucleotide sugar metabolism: 16, 23
- Lysine biosynthesis: 16, 22
- Nicotinate and nicotinamide metabolism: 16, 19
- Carbon fixation in photosynthetic organisms: 15, 16
- Valine, leucine and isoleucine degradation: 15, 16
- One carbon pool by folate: 15, 8
- Pentose phosphate pathway: 14, 21
- Terpenoid backbone biosynthesis: 14, 18
- Riboflavin metabolism: 14, 25
- Glycerophospholipid metabolism: 13, 13
- Butanoate metabolism: 12, 22
- Glyoxylate and dicarboxylate metabolism: 12, 21
- Folate biosynthesis: 11, 8
- Histidine metabolism: 10, 20
- Fructose and mannose metabolism: 9, 12
- Fatty acid biosynthesis: 9, 3
- Thiamine metabolism: 9, 12
- Vitamin B6 metabolism: 9, 4
- Biotin metabolism: 9, 11
- Propanoate metabolism: 8, 10
- Nitrogen metabolism: 8, 12
- Phenylalanine metabolism: 8, 7
- Ubiquinone and other terpenoid-quinone biosynthesis: 7, 13
- Tyrosine metabolism: 7, 6
- Streptomycin biosynthesis: 7, 16
- C5-Branched dibasic acid metabolism: 6, 13
- Selenocompound metabolism: 6, 6
- Peptidoglycan biosynthesis: 6, 8
- Fatty acid degradation: 5, 6
- D-Glutamine and D-glutamate metabolism: 5, 13
- Galactose metabolism: 4, 7
- Starch and sucrose metabolism: 4, 7
- Pentose and glucuronate interconversions: 4, 6
- Benzoate degradation: 4, 5
- Isoquinoline alkaloid biosynthesis: 4, 4
- Polyketide sugar unit biosynthesis: 4, 12
- Inositol phosphate metabolism: 3, 5
- Biosynthesis of unsaturated fatty acids: 3, 2
- Cyanoamino acid metabolism: 3, 4
- Glucosinolate biosynthesis: 3, 2
- Glutathione metabolism: 3, 9
- Chloroalkane and chloroalkene degradation: 3, 2
- Taurine and hypotaurine metabolism: 3, 2
- Fatty acid elongation: 2, 2
- Synthesis and degradation of ketone bodies: 2, 2
- Lysine degradation: 2, 2
- Tryptophan metabolism: 2, 2
- Sulfur metabolism: 2, 6
- Novobiocin biosynthesis: 2, 6
- Tropane, piperidine and pyridine alkaloid biosynthesis: 2, 2
- Glycerolipid metabolism: 2, 2
- Arachidonic acid metabolism: 2, 1
- Naphthalene degradation: 2, 1
- Primary bile acid biosynthesis: 2, 2
- N-Glycan biosynthesis: 2, 2
- Retinol metabolism: 2, 1
- Butirosin and neomycin biosynthesis: 2, 9
- Monoterpenoid biosynthesis: 2, 0
- Ascorbate and aldarate metabolism: 1, 3
- Betalain biosynthesis: 1, 1
- Caprolactam degradation: 1, 1
- Dioxin degradation: 1, 1
- Benzoxazinoid biosynthesis: 1, 3
- Biosynthesis of vancomycin group antibiotics: 1, 4
- Nitrotoluene degradation: 1, 5
- Various types of N-glycan biosynthesis: 1, 1
- Xylene degradation: 1, 1
- beta-Alanine metabolism: 1, 1
- D-Alanine metabolism: 1, 1
- Biosynthesis of type II polyketide products: 1, 1
- Glycosphingolipid biosynthesis - lacto and neolacto series: 1, 1

Biomass reaction BIOMASS_REACTION: glycine + L-tyrosine zwitterion + L-aspartate(1-) + L-lysinium(1+) + L-threonine zwitterion + L-isoleucine zwitterion + L-leucine zwitterion + L-valine zwitterion + L-argininium(1+) + L-asparagine zwitterion + glutamate(1-) + L-glutamine zwitterion + L-proline + L-histidine zwitterion + L-alanine zwitterion + L-serine + L-cysteine zwitterion + L-methionine zwitterion + L-phenylalanine + L-tryptophan zwitterion + AMP + GMP(3-) + CMP + UMP(2-) + dAMP + dGMP(2-) + dCMP(2-) + dTMP + glycogen + ATP => ADP + phosphate + biomass